Oxidative phosphorylation in Yarrowia lipolytica
Subsystem of Genome-scale model of Yarrowia lipolytica W29 (yhong075-sketch/iyali26_gem), a genome-scale metabolic model of Yarrowia lipolytica. It holds 12 reactions and 73 genes.

1. inorganic diphosphatase (R419), EC 3.6.1.1, 3.1.3.-, 3.1.3.1, 3.1.3.2, 3.6.1.-, 3.6.2.1
   H2O + diphosphate => 2 phosphate  (cytoplasm)
   Genes: COBRAProtein443 [YALI1C16485g] or COBRAProtein444 [YALI1F18105g]
   Rhea 24576, 24577; KEGG R00004; MetaNetX MNXR145285

2. inorganic diphosphatase (R420), EC 3.6.1.1, 3.1.3.-, 3.1.3.1, 3.1.3.2, 3.6.1.-, 3.6.2.1
   H2O + diphosphate => 2 phosphate  (mitochondria)
   Genes: COBRAProtein443 [YALI1C16485g] or COBRAProtein444 [YALI1F18105g]
   Rhea 24576, 24577; KEGG R00004; MetaNetX MNXR145285

3. NADH:ubiquinone oxidoreductase (R573), EC 1.6.5.9
   NADH + ubiquinone-9 => NAD + ubiquinol-9  (mitochondria)
   Genes: NDH2 [YALI1F32476g]
   KEGG R02163; MetaNetX MNXR143480 Closed in the default model.

4. FAD:ubiquinone oxidoreductase (R1977), EC 1.3.8.6
   ubiquinone-9 + FADH2 => ubiquinol-9 + FAD  (mitochondria)
   Genes: COBRAProtein984 [YALI1F31153g]

5. NADH:ubiquinone oxidoreductase (R2062), EC 1.6.5.9
   NADH + ubiquinone-9 => NAD + ubiquinol-9  (mitochondria)
   Genes: COBRAProtein508 [YALI1A21711g] and COBRAProtein509 [YALI1B00908g] and COBRAProtein510 [YALI1B19507g] and COBRAProtein511 [YALI1B26679g] and COBRAProtein512 [YALI1C04281g] and COBRAProtein513 [YALI1D00766g] and COBRAProtein514 [YALI1D06302g] and COBRAProtein515 [YALI1D07089g] and COBRAProtein516 [YALI1D09203g] and COBRAProtein77 [YALI1D18037g] and COBRAProtein517 [YALI1D24109g] and COBRAProtein518 [YALI1D32550g] and COBRAProtein520 [YALI1E27218g] and COBRAProtein521 [YALI1E37603g] and COBRAProtein522 [YALI1F01456g] and COBRAProtein523 [YALI1F03371g] and COBRAProtein524 [YALI1F09003g] and COBRAProtein525 [YALI1F22993g] and COBRAProtein526 [YALI1F24343g] and COBRAProtein528 [YALI1M00056g] and COBRAProtein529 [YALI1M00064g] and COBRAProtein530 [YALI1M00296g] and COBRAProtein531 [YALI1M00335g] and COBRAProtein532 [YALI1M00338r] and COBRAProtein533 [YALI1M00458g] and COBRAProtein534 [YALIfMp29] and COBRAProtein519 [YALI1E06573g] and NDH2 [YALI1F32476g]
   KEGG R02163; MetaNetX MNXR143480

6. ATP synthase (R171), EC 3.6.3.14
   4 H+_p+1 [cytoplasm] + phosphate [mitochondria] + ADP [mitochondria] => H2O [mitochondria] + 4 H+_p+1 [mitochondria] + ATP [mitochondria]
   Genes: (COBRAProtein192 [YALI1M00260g] and COBRAProtein193 [YALI1M00267g] and COBRAProtein194 [YALI1M00318g] and COBRAProtein205 [YALI1F04433g] and COBRAProtein204 [YALI1F04110g] and COBRAProtein202 [YALI1D27826g] and COBRAProtein200 [YALI1D15734g] and COBRAProtein199 [YALI1D14639g] and COBRAProtein196 [YALI1B08885g] and COBRAProtein206 [YALI1F07384g] and COBRAProtein195 [YALI1B05364g] and COBRAProtein201 [YALI0D17490g] and COBRAProtein207 [YALI1F26967g] and COBRAProtein203 [YALI1E38131g]) or COBRAProtein198 [YALI1B28025g] or COBRAProtein197 [YALI1B15733g]
   MetaNetX MNXR153058

7. ferrocytochrome-c:hydrogen-peroxide oxidoreductase (R303), EC 1.11.1.5
   2 ferrocytochrome c + hydrogen peroxide + 2 H+_p+1 => 2 ferricytochrome c + 2 H2O  (mitochondria)
   Genes: COBRAProtein2 [YALI1D11769g] and COBRAProtein312 [YALI1F27211g]
   KEGG R00017; MetaNetX MNXR151653

8. ubiquinol-9:cytochrome-c reductase (complex III) (R305), EC 7.1.1.8
   2 ferricytochrome c [mitochondria] + 1.5 H+_p+1 [mitochondria] + ubiquinol-9 [mitochondria] => 2 ferrocytochrome c [mitochondria] + 1.5 H+_p+1 [cytoplasm] + ubiquinone-9 [mitochondria]
   Genes: COBRAProtein324 [YALI1M00390g] and COBRAProtein326 [YALI1A14736g] and COBRAProtein330 [YALI1E40361g] and COBRAProtein325 [YALI1A03322g] and COBRAProtein333 [YALI1F32010g] and COBRAProtein328 [YALI1B02487g] and COBRAProtein329 [YALI1C17100g] and COBRAProtein331 [YALI1F02758g] and COBRAProtein327 [YALI1A17570g] and COBRAProtein332 [YALI1F12013g] and COBRAProtein2 [YALI1D11769g]

9. NADH dehydrogenase, cytosolic/mitochondrial (R570), EC 1.6.5.9
   H+_p+1 [cytoplasm] + NADH [cytoplasm] + ubiquinone-9 [mitochondria] => NAD [cytoplasm] + ubiquinol-9 [mitochondria]
   Genes: NDH2 [YALI1F32476g]

10. ferrocytochrome-c:oxygen oxidoreductase (R304), EC 1.9.3.1, 1.7.2.1
   4 ferrocytochrome c [mitochondria] + 6 H+_p+1 [mitochondria] + oxygen [mitochondria] => 4 ferricytochrome c [mitochondria] + 2 H+_p+1 [cytoplasm] + 2 H2O [mitochondria]
   Genes: COBRAProtein315 [YALI1D23237g] and COBRAProtein314 [YALI1M00325g] and COBRAProtein313 [YALI1M00277g] and COBRAProtein323 [YALI0F04114g] and COBRAProtein319 [YALI1E23635g] and COBRAProtein320 [YALI1F04455g] and COBRAProtein316 [YALI1E12730g] and COBRAProtein318 [YALI1E19902g] and COBRAProtein322 [YALI1F06236g] and COBRAProtein317 [YALI1E15606g] and COBRAProtein2 [YALI1D11769g] and COBRAProtein321 [YALI1F05089g]
   MetaNetX MNXR151780

11. Ferrocytochrome-c:oxygen oxidoreductase (R2206), EC 1.7.2.1, 1.9.3.1
   4 ferrocytochrome c + oxygen + 4 H+_p+1 => 4 ferricytochrome c + 2 H2O  (mitochondria)
   Genes: COBRAProtein1048 [YALI1M00131g] and cox1-i7 [YalifMp05] and cox1-i5 [YalifMp06]
   MetaNetX MNXR151780

12. NADH dehydrogenase (complex I) (R1889), EC 1.6.5.3
   5 H+_p+1 [mitochondria] + NADH [mitochondria] + ubiquinone-9 [mitochondria] => 4 H+_p+1 [cytoplasm] + NAD [mitochondria] + ubiquinol-9 [mitochondria]